VYCS01-draft (chinnyy/Gapseq_sponge_MAGs): GDP-mannose biosynthesis
Organism: an organism or community that the file does not name
7 reactions and 1 gene.

- D-glucose-6-phosphate ⇌ D-fructose-6-phosphate in the cytosol. D-glucose-6-phosphate aldose-ketose-isomerase (EC 5.3.1.9), encoded by contig_1_394421_393117.
- D-mannose-6-phosphate ⇌ D-fructose-6-phosphate in the cytosol. D-mannose-6-phosphate aldose-ketose-isomerase (EC 5.3.1.8), encoded by contig_1_394421_393117.
- beta-D-Glucose 6-phosphate ⇌ D-fructose-6-phosphate in the cytosol. beta-D-Glucose 6-phosphate ketol-isomerase (EC 5.3.1.9), encoded by contig_1_394421_393117.
- D-mannose-6-phosphate ⇌ D-Mannose1-phosphate in the cytosol. D-Mannose 6-phosphate 1,6-phosphomutase (EC 5.4.2.8, 2.7.5.7), encoded by contig_1_394421_393117.
- D-glucose-6-phosphate ⇌ beta-D-Glucose 6-phosphate in the cytosol. alpha-D-Glucose 6-phosphate ketol-isomerase (EC 5.3.1.9), encoded by contig_1_394421_393117.
- D-mannose-6-phosphate ⇌ 6-O-phosphonato-beta-D-fructofuranose in the cytosol. D-mannose-6-phosphate aldose-ketose-isomerase (EC 5.3.1.8), encoded by contig_1_394421_393117.
- 6-O-phosphonato-alpha-D-glucopyranose ⇌ 6-O-phosphonato-beta-D-fructofuranose in the cytosol. alpha-D-Glucose 6-phosphate ketol-isomerase (EC 5.3.1.9), encoded by contig_1_394421_393117.